Fatty acid degradation in Thermocrinis albus (strain DSM 14484 / JCM 11386 / HI 11/12)
Subsystem of Path2Models BMID000000140281, a genome-scale metabolic model of Thermocrinis albus (strain DSM 14484 / JCM 11386 / HI 11/12). It holds 3 reactions and 3 genes.
The model assigns no subsystems; reactions are grouped by the KEGG pathway of their KEGG reaction, so a group may be only a fragment of its pathway. Arrows are two-way because the pipeline did not curate directions.

reaction | equation | compartment | EC | gene rule | PMID
Palmitate:CoA ligase (AMP-forming) | diphosphate(3-) + AMP + palmitoyl-CoA ⇌ palmitate + CoA + ATP | intracellular | 6.2.1.12, 6.2.1.3 | Thal_0366 | -
primary_alcohol:NAD+ oxidoreductase | H(+) + NADH(2-) + aldehyde ⇌ NAD(+) + a primary alcohol | intracellular | 1.1.1.1, 1.1.1.71 | Thal_0399 | -
Aldehyde:NAD+ oxidoreductase | H2O + aldehyde + NAD(+) ⇌ 2 H(+) + NADH(2-) + fatty acid anion | intracellular | 1.2.1.3, 1.2.1.5 | MetaCyc_GHKY_1058_MONOMER | -

Genes: Thal_0399, Thal_0366, MetaCyc_GHKY_1058_MONOMER